AGORA2 Staphylococcus lugdunensis N920143: Squalene and cholesterol synthesis
Organism: Staphylococcus lugdunensis N920143
7 reactions and 15 genes.

reaction | equation | compartment | EC | gene rule | PMID
(2E,6E)-farnesyl-diphosphate diphosphate-lyase(alpha-farnesene-forming) | Farnesyl diphosphate <-> alpha-Farnesene + Diphosphate | cytosol | - | WP_002459083.1 or SLUG_RS07245 | -
Hydroxymethylglutaryl CoA reductase (ir) | 2 H+ + Hydroxymethylglutaryl-CoA + 2 NADH -> CoA + (R)-mevalonate + 2 NAD+ | cytosol | 1.1.1.88 | SLUG_RS02165 | -
Mevalonate Kinase (ATP) Cytosol | ATP + (R)-mevalonate -> (R)-5-phosphonatomevalonate(3-) + ADP + H+ | cytosol | - | (SLUG_RS11135 or mvk [WP_002479429.1]) or (WP_002477919.1 or SLUG_RS05020) | -
Phosphomevalonate Kinase, Cytosol | (R)-5-phosphonatomevalonate(3-) + ATP -> (R)-5-Diphosphomevalonate + ADP | cytosol | - | AL499_RS05465 [WP_002459879.1] or SLUG_RS11125 | -
Diphosphomevalonate Decarboxylase, Cytosol | (R)-5-Diphosphomevalonate + ATP -> ADP + CO2 + Isopentenyl diphosphate + phosphate | cytosol | - | (SLUG_RS11130 or mvaD [WP_002459880.1]) or WP_002477993.1 | -
Isopentenyl-Diphosphate D-Isomerase | Isopentenyl diphosphate <-> Dimethylallyl diphosphate | cytosol | 5.3.3.2 | SLUG_RS03360 | -
Hydroxymethylglutaryl CoA synthase | CoA + H+ + Hydroxymethylglutaryl-CoA <-> Acetoacetyl-CoA + Acetyl-CoA + H2O | cytosol | 2.3.3.10 | WP_002478597.1 or SLUG_RS02155 | -